Glycine, serine and threonine metabolism in Homo sapiens
Subsystem of blankName (saracardoso/Metabolic_Models), a genome-scale metabolic model of Homo sapiens. It holds 63 reactions and 50 genes.

reaction | equation | compartment | EC | gene rule | PMID
MAR00457 | ATP + glycerate => 3-phospho-D-glycerate + ADP + H+ | cytosol | 2.7.1.31 | GLYCTK | 16753811, 216417, 2537226, 6252205
MAR03839 | 3-phospho-D-glycerate + NAD+ => 3-phosphonooxypyruvate + H+ + NADH | cytosol | 1.1.1.95 | PHGDH or UBAC2 | 14645240 Closed in the default model.
MAR03841 | 3-phosphonooxypyruvate + glutamate => 3-phosphoserine + AKG | cytosol | 2.6.1.52 | PSAT1 | 12633500, 6089514 Closed in the default model.
MAR03843 | 3-phosphoserine + H2O => Pi + serine | cytosol | 3.1.3.3 | VPS29 or PSPH | 4307821
MAR03845 | serine + THF <=> 5,10-methylene-THF + glycine + H2O | cytosol | 2.1.2.1 | SHMT1 | 10762066, 6821365, 8505317
MAR03901 | glycine + SAM => H+ + SAH + sarcosine | cytosol | 2.1.1.20 | GNMT | 9597750 Closed in the default model.
MAR04700 | formaldehyde + H+ + NADPH + sarcosine <=> dimethylglycine + H2O + NADP+ | cytosol | 1.5.8.4 | PDPR or DMGDH | -
MAR04582 | arginine + glycine => guanidinoacetate + ornithine | cytosol | 2.1.4.1 | GATM | 15465786, 9148748 Closed in the default model.
MAR11555: Formation of Hexanoyl-Glycine | glycine + hexanoyl-CoA => CoA + H+ + Hexanoyl-Glycine | cytosol | 2.3.1.13 | GLYAT | 500826, 8283379, 22133302, 8725270 Closed in the default model.
MAR11562: Formation of Suberyl-Glycine | glycine + Suberyl Coenzyme A => CoA + H+ + Suberyl-Glycine | cytosol | 2.3.1.13 | GLYAT | 2775902, 947635 Closed in the default model.
MAR03883 | serine => H+ + NH3 + pyruvate | cytosol | 4.3.1.17, 4.3.1.19 | SDS or SDSL or SRR | 4433562 Closed in the default model.
MAR04198 | pyruvate + serine => alanine + hydroxypyruvate | cytosol | 2.6.1.51 | AGXT | 10347152, 6469715
MAR04200 | serine => dehydroalanine + H2O | cytosol | 4.3.1.17, 4.3.1.19 | SDS or SDSL or SRR | 4433562 Closed in the default model.
MAR03974 | dehydroalanine + H2O => H+ + NH3 + pyruvate | cytosol | 4.3.1.17, 4.3.1.19 | SDS or SDSL or SRR | 15618015, 4156834 Closed in the default model.
MAR00460 | ATP + glycerate => 3-phospho-D-glycerate + ADP + H+ | mitochondria | 2.7.1.31 | GLYCTK | 16753811, 216417, 2537226, 6252205
MAR03750 | CoA + H+ + isobutyrylglycine => glycine + isobutyryl-CoA | mitochondria | 2.3.1.13 | GLYAT or GLYATL2 or GLYATL1 | 3707752 Closed in the default model.
MAR03771 | CoA + H+ + isovalerylglycine <=> glycine + isovaleryl-CoA | mitochondria | 2.3.1.13 | GLYAT or GLYATL2 or GLYATL1 | 3707752
MAR03782 | 2-methylbutyryl-CoA + glycine => 2-methylbutyrylglycine + CoA + H+ | mitochondria | 2.3.1.13 | GLYAT or GLYATL2 or GLYATL1 | 3707752 Closed in the default model.
MAR03847 | CoA + L-2-amino-3-oxobutanoic acid <=> acetyl-CoA + glycine | mitochondria | 2.3.1.29 | GCAT | -
MAR10357: Acetylation of Glycine | acetyl-CoA + glycine => CoA + H+ + Acetyl-Glycine | mitochondria | - | - | 24816252
MAR10403: Acetylation of Threonine | acetyl-CoA + threonine => CoA + H+ + Acetyl-Threonine | mitochondria | - | - | 24816252 Closed in the default model.
MAR10444: Acetylation of Homoserine | acetyl-CoA + homoserine => CoA + H+ + Acetylhomoserine | mitochondria | - | - | 24816252 Closed in the default model.
MAR04742 | glycine + H+ + succinyl-CoA => 5-aminolevulinate + CO2 + CoA | mitochondria | 2.3.1.37 | ALAS1 or ALAS2 or CPNE7 | 7592562 Closed in the default model.
MAR04792 | 5,10-methylene-THF + glycine + H2O <=> serine + THF | mitochondria | 2.1.2.1 | SHMT2 | 10762066, 6821365, 8505317
MAR08434 | S-aminomethyldihydrolipoamide + THF => 5,10-methylene-THF + dihydrolipoamide + H+ + NH3 | mitochondria | 1.8.1.4, 2.1.2.10 | DLD and GCSH and AMT and GLDC | - Closed in the default model.
MAR06409 | H+ + lipoamide + NADH <=> dihydrolipoamide + NAD+ | mitochondria | 1.8.1.4, 2.1.2.10 | DLD and GCSH and AMT and GLDC | 2643922
MAR08436 | S-aminomethyldihydrolipoylprotein + THF => 5,10-methylene-THF + dihydrolipoylprotein + H+ + NH3 | mitochondria | 1.8.1.4, 2.1.2.10 | DLD and GCSH and AMT and GLDC | - Closed in the default model.
MAR08433 | glycine + H+ + lipoamide => CO2 + S-aminomethyldihydrolipoamide | mitochondria | 1.8.1.4, 2.1.2.10 | DLD and GCSH and AMT and GLDC | - Closed in the default model.
MAR08435 | glycine + H+ + lipoylprotein => CO2 + S-aminomethyldihydrolipoylprotein | mitochondria | 1.4.4.2 | DLD and GCSH and AMT and GLDC | - Closed in the default model.
MAR11502: Formation of Propionyl-Glycine | glycine + propanoyl-CoA => CoA + H+ + Propionyl-Glycine | mitochondria | 2.3.1.13 | GLYAT | - Closed in the default model.
MAR11509: Formation of Tiglylglycine | glycine + tiglyl-CoA => CoA + H+ + Tiglyl Glycine | mitochondria | 2.3.1.13 | GLYAT | - Closed in the default model.
MAR03770 | 3-methylcrotonyl-CoA + FADH2 <=> FAD + isovaleryl-CoA | mitochondria | 1.3.8.5 | ACADSB | -
MAR03752 | FADH2 + methacrylyl-CoA <=> FAD + isobutyryl-CoA | mitochondria | 1.3.8.5 | ACADSB | -
MAR03772 | 3-methylcrotonoylglycine + CoA + H+ => 3-methylcrotonyl-CoA + glycine | mitochondria | 2.3.1.13 | GLYAT or GLYATL2 or GLYATL1 | 657530, 11406611 Closed in the default model.
MAR03784 | 2-methylbutyryl-CoA + FAD <=> FADH2 + tiglyl-CoA | mitochondria | 1.3.8.5 | ACADSB | -
MAR03849 | H2O + O2 + sarcosine => formaldehyde + glycine + H2O2 | peroxisome | 1.5.3.1, 1.5.99.1 | SARDH or PIPOX | - Closed in the default model.
MAR04789 | glycine + H2O + O2 => glyoxalate + H+ + H2O2 + NH3 | peroxisome | 1.4.3.3 | DAO | - Closed in the default model.
MAR04791 | alanine + glyoxalate => glycine + pyruvate | peroxisome | 2.6.1.44 | AGXT | - Closed in the default model.
MAR04467 | pyruvate + serine => alanine + hydroxypyruvate | peroxisome | 2.6.1.51 | AGXT | - Closed in the default model.
MAR03852 | aminoacetone + H2O + O2 => H+ + H2O2 + methylglyoxal + NH3 | cytosol | 1.4.3.21 | AOC3 | - Closed in the default model.
MAR03856 | H+ + methylglyoxal + NADH => D-lactaldehyde + NAD+ | cytosol | 1.1.1.79, 1.1.1.81 | GRHPR | -
MAR03860 | H+ + L-2-amino-3-oxobutanoic acid => aminoacetone + CO2 | mitochondria | - | - | -
MAR03939 | 2-amino-3-oxoadipate + CoA => glycine + succinyl-CoA | mitochondria | 2.3.1.37 | ALAS1 or ALAS2 or CPNE7 | 7592562 Closed in the default model.
MAR04199 | H2O + N-acetyl-L-alanine => acetate + alanine | cytosol | 3.5.1.14 | ABHD14A-ACY1 or ACY1 | 9518469 Closed in the default model.
MAR04584 | ATP + creatine <=> ADP + creatine-phosphate + H+ | cytosol | 2.7.3.2 | CKM or CKMT2 or CKB or CKMT1A or CKMT1B | -
MAR04696 | choline + NAD+ => betaine_aldehyde + H+ + NADH | cytosol | 1.1.99.1 | CHDH | -
MAR04697 | betaine_aldehyde + H2O + NAD+ => betaine + 2 H+ + NADH | cytosol | 1.2.1.8 | ALDH7A1 | 10505788, 7646513
MAR04699 | betaine + homocysteine => dimethylglycine + methionine | cytosol | 2.1.1.5 | BHMT2 or BHMT | - Closed in the default model.
MAR04698 | betaine_aldehyde + H2O + NADP+ => betaine + 2 H+ + NADPH | cytosol | 1.2.1.8 | ALDH7A1 | 10505788, 7646513 Closed in the default model.
MAR04788 | alanine + glyoxalate => glycine + pyruvate | mitochondria | 2.6.1.44 | AGXT2 or AGXT | - Closed in the default model.
MAR08437 | H+ + lipoylprotein + NADH => dihydrolipoylprotein + NAD+ | mitochondria | 1.8.1.4, 2.1.2.10 | DLD and GCSH and AMT and GLDC | - Closed in the default model.
MAR08439 | dimethylglycine + FAD + H2O => FADH2 + formaldehyde + sarcosine | mitochondria | 1.5.8.4 | DMGDH | -
MAR08441 | choline + FAD => betaine_aldehyde + FADH2 | mitochondria | 1.1.99.1 | CHDH | - Closed in the default model.
MAR08440 | betaine_aldehyde + H2O + NAD+ => betaine + 2 H+ + NADH | mitochondria | 1.2.1.8 | ALDH7A1 | - Closed in the default model.
MAR09718 | ATP + homoserine => ADP + H+ + O-phospho-L-homoserine | cytosol | 2.7.1.39 | - | -
MAR09486 | H2O + O-phospho-L-homoserine => Pi + threonine | cytosol | 4.2.3.1 | THNSL1 | -
MAR04284 | threonine => acetaldehyde + glycine | cytosol | - | - | - Closed in the default model.
MAR04348 | threonine => 2-oxobutyrate + H+ + NH3 | cytosol | 4.3.1.19 | SDS or SDSL | - Closed in the default model.
MAR08442 | 2-oxobutyrate + CoA + NAD+ => CO2 + NADH + propanoyl-CoA | cytosol | 1.2.7.2 | - | - Closed in the default model.
MAR05392 | 6 ATP + 6 glutamate + THF => 6 ADP + 6 H+ + 6 Pi + THF-hexaglutamate | cytosol | 6.3.2.17 | FPGS | 16859665, 2645826, 2695555, 7027025, 7142207
MAR05393 | 6 H2O + THF-hexaglutamate => 6 glutamate + THF | cytosol | 3.4.19.9 | GGH | 12909365, 16859665
MAR07702 | glyoxalate + H+ + NADPH <=> glycolate + NADP+ | cytosol | 1.1.1.79, 1.1.1.81 | GRHPR | -
MAR07703 | glycolate + O2 => glyoxalate + H2O2 | cytosol | 1.1.3.15 | HAO1 or HAO2 | - Closed in the default model.

Genes: GLYCTK, GLYAT, GLYATL2, GLYATL1, ACADSB, PHGDH, UBAC2, PSAT1, VPS29, PSPH, SHMT1, GCAT, SARDH, PIPOX, AOC3, GRHPR, SDS, SDSL, SRR, GNMT, ALAS1, ALAS2, CPNE7, AGXT, ABHD14A-ACY1, ACY1, GATM, CKM, CKMT2, CKB, CKMT1A, CKMT1B, CHDH, ALDH7A1, BHMT2, BHMT, PDPR, DMGDH, AGXT2, DAO, SHMT2, FPGS, GGH, DLD, GCSH, AMT, GLDC, HAO1, HAO2, THNSL1